Purine metabolism in Corynebacterium pseudotuberculosis 258
Subsystem of Path2Models BMID000000142636, a genome-scale metabolic model of Corynebacterium pseudotuberculosis 258. It holds 71 reactions and 59 genes.
The model assigns no subsystems; reactions are grouped by the KEGG pathway of their KEGG reaction, so a group may be only a fragment of its pathway. Arrows are two-way because the pipeline did not curate directions.

reaction | equation | compartment | EC | gene rule | PMID
ATP:pyruvate 2-O-phosphotransferase | pyruvate + ATP ⇌ H(+) + ADP + phosphoenolpyruvate | intracellular | 2.7.1.40 | Cp258_1370 or Cp258_1592 | -
GTP:pyruvate 2-O-phosphotransferase | H(+) + pyruvate + GTP ⇌ H(+) + GDP(2-) + phosphoenolpyruvate | intracellular | 2.7.1.40 | Cp258_1370 or Cp258_1592 | -
2'-Deoxyguanosine 5'-diphosphate:oxidized-thioredoxin 2'-oxidoreductase | thioredoxin + GDP(2-) ⇌ thioredoxin disulfide + H2O + dGDP | intracellular | 1.17.4.1 | Cp258_1686 or Cp258_1688 or Cp258_1742 | -
ATP:dGMP phosphotransferase | dGDP + ADP ⇌ ATP + dGMP(2-) | intracellular | 2.7.4.12, 2.7.4.8 | Cp258_1141 | -
2'-Deoxyguanosine 5'-triphosphate diphosphohydrolase | H2O + dGTP(3-) ⇌ H(+) + diphosphate(3-) + dGMP(2-) | intracellular | 3.5.4.25, 3.6.1.-, 3.6.1.19, 3.6.1.23, 3.6.1.55, 3.6.1.56 | Cp258_0717 or Cp258_1663 | -
5-phosphoribosylamine:diphosphate phospho-alpha-D-ribosyltransferase (glutamate-amidating) | H2O + L-glutamine zwitterion + 5-phosphoribosyl diphosphate ⇌ diphosphate(3-) + 5-phosphonato-D-ribosylaminium(1-) + L-glutamate | intracellular | 2.4.2.14 | Cp258_1739 | -
Xanthosine-5'-phosphate:L-glutamine amido-ligase (AMP-forming) | H2O + 5'-xanthylate(2-) + ATP + L-glutamine zwitterion ⇌ 2 H(+) + diphosphate(3-) + GMP(3-) + AMP + L-glutamate | intracellular | 6.3.4.1, 6.3.5.2 | Cp258_0436 or Cp258_1095 | -
5'-Phosphoribosylformylglycinamide:L-glutamine amido-ligase (ADP-forming) | H2O + ATP + L-glutamine zwitterion + N(2)-formyl-N(1)-(5-phospho-D-ribosyl)glycinamide(2-) ⇌ H(+) + 2-(Formamido)-N1-(5-prime-phosphoribosyl)acetamidine + ADP + L-glutamate + phosphate | intracellular | 6.3.5.3 | Cp258_1744 or Cp258_1745 or Cp258_1746 | -
2-(Formamido)-N1-(5-phosphoribosyl)acetamidine cyclo-ligase (ADP-forming) | H(+) + ATP + 2-(Formamido)-N1-(5-prime-phosphoribosyl)acetamidine ⇌ H(+) + 5-amino-1-(5-phosphonato-D-ribosyl)imidazol-3-ium + ADP + phosphate | intracellular | 6.3.3.1 | Cp258_1738 | -
5-amino-1-(5-phospho-D-ribosyl)imidazole:carbon-dioxide ligase (ADP-forming) | 2 H(+) + 5-carboxylatoamino-1-(5-O-phosphonato-D-ribosyl)imidazole(3-) + ADP + phosphate ⇌ ATP + 5-amino-1-(5-phosphonato-D-ribosyl)imidazol-3-ium + bicarbonate | intracellular | 6.3.4.18 | Cp258_0501 | -
Xanthosine-5'-phosphate:ammonia ligase (AMP-forming) | 2 H(+) + diphosphate(3-) + GMP(3-) + AMP ⇌ NH4(+) + 5'-xanthylate(2-) + ATP | intracellular | 6.3.4.1, 6.3.5.2 | Cp258_0436 or Cp258_1095 | -
Deoxyadenosine aminohydrolase | H(+) + H2O + 2'-deoxyadenosine ⇌ NH4(+) + 2'-deoxyinosine | intracellular | 3.5.4.17, 3.5.4.4 | Cp258_0474 | -
Deoxyinosine:orthophosphate ribosyltransferase | hypoxanthine + 2-deoxy-alpha-D-ribose 1-phosphate(2-) ⇌ phosphate + 2'-deoxyinosine | intracellular | 2.4.2.1, 2.4.2.4 | Cp258_0173 | -
Adenosine aminohydrolase | H(+) + H2O + adenosine ⇌ NH4(+) + inosine | intracellular | 3.5.4.4 | Cp258_0474 | -
inosine:phosphate alpha-D-ribosyltransferase | hypoxanthine + alpha-D-ribose 1-phosphate(2-) ⇌ inosine + phosphate | intracellular | 2.4.2.1, 2.4.2.15, 2.4.2.44 | Cp258_0173 | -
Urea amidohydrolase | 2 H(+) + urea + H2O ⇌ CO(2) + 2 NH4(+) | intracellular | 3.5.1.5 | Cp258_1937 or Cp258_1938 or Cp258_1939 | -
IMP:NAD+ oxidoreductase | H(+) + NADH(2-) + 5'-xanthylate(2-) ⇌ IMP(2-) + H2O + NAD(+) | intracellular | 1.1.1.205 | Cp258_0433 or Cp258_0434 or Cp258_1476 | -
IMP:L-aspartate ligase (GDP-forming) | H(+) + IMP(2-) + L-aspartate(1-) + GTP ⇌ 2 H(+) + GDP(2-) + N(6)-(1,2-dicarboxylatoethyl)-AMP(4-) + phosphate | intracellular | 6.3.4.4 | Cp258_1865 | -
N6-(1,2-dicarboxyethyl)AMP AMP-lyase (fumarate-forming) | AMP + fumarate(2-) ⇌ N(6)-(1,2-dicarboxylatoethyl)-AMP(4-) | intracellular | 4.3.2.2 | Cp258_1751 | -
ATP:GMP phosphotransferase | H(+) + GMP(3-) + ATP ⇌ GDP(2-) + ADP | intracellular | 2.7.4.8 | Cp258_1141 | -
polyribonucleotide:phosphate guanylyltransferase | A 3'-phosphopolynucleotide + phosphate ⇌ GDP(2-) + A 3'-phosphopolynucleotide | intracellular | 2.7.7.8 | Cp258_1287 | -
polyribonucleotide:phosphate adenylyltransferase | A 3'-phosphopolynucleotide + phosphate ⇌ A 3'-phosphopolynucleotide + ADP | intracellular | 2.7.7.8 | Cp258_1287 | -
ATP:polynucleotide adenylyltransferase | ATP + A 3'-phosphopolynucleotide ⇌ diphosphate(3-) + A 3'-phosphopolynucleotide | intracellular | 2.7.7.19, 2.7.7.48, 2.7.7.6 | Cp258_0325 or Cp258_0326 or Cp258_0402 or Cp258_1140 | -
GTP:RNA guanylyltransferase (DNA-directed) | A 3'-phosphopolynucleotide + GTP ⇌ diphosphate(3-) + A 3'-phosphopolynucleotide | intracellular | 2.7.7.48, 2.7.7.6 | Cp258_0325 or Cp258_0326 or Cp258_0402 or Cp258_1140 | -
Deoxyadenosine 5'-triphosphate:DNA deoxynucleotidyltransferase (DNA-directed) | diphosphate(3-) + DNA ⇌ dATP + DNA | intracellular | 2.7.7.7 | Cp258_0003 or Cp258_0156 or Cp258_0168 or Cp258_0233 or Cp258_0873 or Cp258_0905 or Cp258_0945 or Cp258_1389 or Cp258_1397 or Cp258_1575 | -
2'-Deoxyadenosine 5'-triphosphate:oxydized-thioredoxin 2'-oxidoreductase | thioredoxin + ATP ⇌ thioredoxin disulfide + H2O + dATP | intracellular | 1.17.4.2 | Cp258_0334 | -
ATP:dADP phosphotransferase | ATP + dADP ⇌ dATP + ADP | intracellular | 2.7.4.6 | Cp258_1592 or Cp258_1370 | -
dATP:pyruvate 2-O-phosphotransferase | pyruvate + dATP ⇌ H(+) + dADP + phosphoenolpyruvate | intracellular | 2.7.1.40 | Cp258_1370 or Cp258_1592 | -
2'-Deoxyadenosine 5'-diphosphate:oxidized-thioredoxin 2'-oxidoreductase | thioredoxin + ADP ⇌ thioredoxin disulfide + H2O + dADP | intracellular | 1.17.4.1 | Cp258_1686 or Cp258_1688 or Cp258_1742 | -
ATP:dAMP phosphotransferase | dADP + ADP ⇌ ATP + dAMP | intracellular | 2.7.4.11, 2.7.4.3 | Cp258_0394 | -
2'-Deoxyguanosine 5'-triphosphate:oxydized-thioredoxin 2'-oxidoreductase | thioredoxin + GTP ⇌ thioredoxin disulfide + H2O + dGTP(3-) | intracellular | 1.17.4.2 | Cp258_0334 | -
ATP:dGDP phosphotransferase | H(+) + ATP + dGDP ⇌ dGTP(3-) + ADP | intracellular | 2.7.4.6 | Cp258_1592 or Cp258_1370 | -
Deoxyguanosine 5'-triphosphate:DNA deoxynucleotidyltransferase (DNA-directed) | diphosphate(3-) + DNA ⇌ dGTP(3-) + DNA | intracellular | 2.7.7.7 | Cp258_0003 or Cp258_0156 or Cp258_0168 or Cp258_0233 or Cp258_0873 or Cp258_0905 or Cp258_0945 or Cp258_1389 or Cp258_1397 or Cp258_1575 | -
dGTP triphosphohydrolase | H2O + dGTP(3-) ⇌ H(+) + triphosphate(4-) + 2'-deoxyguanosine | intracellular | 3.1.5.1 | Cp258_1516 | -
Deoxyguanosine:orthophosphate ribosyltransferase | guanine + 2-deoxy-alpha-D-ribose 1-phosphate(2-) ⇌ 2'-deoxyguanosine + phosphate | intracellular | 2.4.2.1, 2.4.2.4 | Cp258_0173 | -
dGTP:pyruvate 2-O-phosphotransferase | pyruvate + dGTP(3-) ⇌ H(+) + dGDP + phosphoenolpyruvate | intracellular | 2.7.1.40 | Cp258_1370 or Cp258_1592 | -
AMP:diphosphate phospho-D-ribosyltransferase | adenine + 5-phosphoribosyl diphosphate ⇌ diphosphate(3-) + AMP | intracellular | 2.4.2.7, 2.4.2.8 | Cp258_1186 | -
IMP:diphosphate phospho-D-ribosyltransferase | hypoxanthine + 5-phosphoribosyl diphosphate ⇌ diphosphate(3-) + IMP(2-) | intracellular | 2.4.2.8 | Cp258_1810 | -
Inosine 5'-triphosphate pyrophosphohydrolase | H2O + ITP(3-) ⇌ H(+) + diphosphate(3-) + IMP(2-) | intracellular | 3.6.1.-, 3.6.1.19, 3.6.1.8 | Cp258_0717 or Cp258_1663 | -
IMP 1,2-hydrolase (decyclizing) | IMP(2-) + H2O ⇌ 5-formamido-1-(5-phospho-D-ribosyl)imidazole-4-carboxamide(2-) | intracellular | 2.1.2.3, 3.5.4.10 | Cp258_0651 | -
10-Formyltetrahydrofolate:5'-phosphoribosyl-5-amino-4-imidazolecarboxamide formyltransferase | 10-formyltetrahydrofolate(2-) + 5-amino-1-(5-phospho-D-ribosyl)imidazole-4-carboxamide(2-) ⇌ 5-formamido-1-(5-phospho-D-ribosyl)imidazole-4-carboxamide(2-) + (6S)-5,6,7,8-tetrahydrofolate | intracellular | 2.1.2.3 | Cp258_0651 or Cp258_1057 or Cp258_1852 | -
5-formaminoimidazole-4-carboxamide-1-beta-D-ribofuranosyl 5'-monophosphate synthetase | ATP + 5-amino-1-(5-phospho-D-ribosyl)imidazole-4-carboxamide(2-) + formate ⇌ 5-formamido-1-(5-phospho-D-ribosyl)imidazole-4-carboxamide(2-) + ADP + phosphate | intracellular | 6.3.4.- | Cp258_0651 | -
10-Formyltetrahydrofolate:5'-phosphoribosylglycinamide formyltransferase | H(+) + N(2)-formyl-N(1)-(5-phospho-D-ribosyl)glycinamide(2-) + (6S)-5,6,7,8-tetrahydrofolate ⇌ 10-formyltetrahydrofolate(2-) + N(1)-(5-phospho-D-ribosyl)glycinamide(1-) | intracellular | 2.1.2.2 | Cp258_1852 or Cp258_0651 or Cp258_1057 | -
5-Phospho-D-ribosylamine:glycine ligase (ADP-forming) | H(+) + N(1)-(5-phospho-D-ribosyl)glycinamide(1-) + ADP + phosphate ⇌ glycine + ATP + 5-phosphonato-D-ribosylaminium(1-) | intracellular | 6.3.4.13 | Cp258_1754 | -
5'-Inosinate phosphoribohydrolase | hypoxanthine + D-ribose 5-phosphate ⇌ IMP(2-) + H2O | intracellular | 3.2.2.12 | Cp258_1810 | -
XMP:pyrophosphate phosphoribosyltransferase | 9H-xanthine + 5-phosphoribosyl diphosphate ⇌ diphosphate(3-) + 5'-xanthylate(2-) | intracellular | 2.4.2.22, 2.4.2.8 | Cp258_1810 | -
GMP:diphosphate 5-phospho-alpha-D-ribosyltransferase | guanine + 5-phosphoribosyl diphosphate ⇌ diphosphate(3-) + GMP(3-) | intracellular | 2.4.2.22, 2.4.2.7, 2.4.2.8 | Cp258_1810 or Cp258_1186 | -
GTP diphosphohydrolase (diphosphate-forming) | H2O + GTP ⇌ H(+) + diphosphate(3-) + GMP(3-) | intracellular | 3.5.4.25, 3.6.1.19, 3.6.1.55, 3.6.1.8, 3.6.1.9 | Cp258_0717 or Cp258_1663 | -
XTP pyrophosphohydrolase | H(+) + diphosphate(3-) + 5'-xanthylate(2-) ⇌ XTP(3-) + H2O | intracellular | 3.6.1.-, 3.6.1.19 | Cp258_0717 or Cp258_1663 | -
2'-Deoxyinosine-5'-triphosphate pyrophosphohydrolase | dITP + H2O ⇌ H(+) + diphosphate(3-) + dIMP | intracellular | 3.6.1.-, 3.6.1.19 | Cp258_0717 or Cp258_1663 | -
1-(5'-Phosphoribosyl)-5-amino-4-imidazolecarboxamide:pyrophosphate phosphoribosyltransferase | 5-phosphoribosyl diphosphate + 5-amino-4-imidazolecarboxyamide ⇌ diphosphate(3-) + 5-amino-1-(5-phospho-D-ribosyl)imidazole-4-carboxamide(2-) | intracellular | 2.4.2.7 | Cp258_1186 | -
1-(5'-Phosphoribosyl)-5-amino-4-(N-succinocarboxamide)-imidazole AMP-lyase | (2S)-2-[5-amino-1-(5-O-phosphonato-beta-D-ribosyl)imidazole-4-carboxamido]succinate ⇌ 5-amino-1-(5-phospho-D-ribosyl)imidazole-4-carboxamide(2-) + fumarate(2-) | intracellular | 4.3.2.2 | Cp258_1751 | -
ATP:GDP phosphotransferase | H(+) + GTP + ADP ⇌ ATP + GDP(2-) | intracellular | 2.7.4.6, 2.7.4.8 | Cp258_1592 or Cp258_1370 | -
ATP:D-ribose-5-phosphate diphosphotransferase | H(+) + AMP + 5-phosphoribosyl diphosphate ⇌ ATP + D-ribose 5-phosphate | intracellular | 2.7.6.1 | Cp258_0710 | -
D-Ribose 1,5-phosphomutase | alpha-D-ribose 1-phosphate(2-) ⇌ D-ribose 5-phosphate | intracellular | 5.4.2.2, 5.4.2.7 | Cp258_1704 | -
AMP phosphoribohydrolase | adenine + D-ribose 5-phosphate ⇌ AMP + H2O | intracellular | 3.2.2.4 | Cp258_0074 | -
ADP-ribose ribophosphohydrolase | H2O + ADP-D-ribose ⇌ 2 H(+) + AMP + D-ribose 5-phosphate | intracellular | 3.6.1.-, 3.6.1.13, 3.6.1.21, 3.6.1.53 | Cp258_0984 | -
1-(5-Phosphoribosyl)-5-amino-4-carboxyimidazole:L-aspartate ligase (ADP-forming) | H(+) + (2S)-2-[5-amino-1-(5-O-phosphonato-beta-D-ribosyl)imidazole-4-carboxamido]succinate + ADP + phosphate ⇌ ATP + L-aspartate(1-) + 5-amino-1-(5-phosphonato-D-ribosyl)imidazole-4-carboxylate | intracellular | 6.3.2.6 | Cp258_1750 | -
5-carboxyamino-1-(5-phospho-D-ribosyl)imidazole carboxymutase | 5-amino-1-(5-phosphonato-D-ribosyl)imidazole-4-carboxylate ⇌ 5-carboxylatoamino-1-(5-O-phosphonato-D-ribosyl)imidazole(3-) | intracellular | 5.4.99.18 | Cp258_0502 | -
ATP:ADP phosphatransferase | ATP + ADP ⇌ ATP + ADP | intracellular | 2.4.2.12, 2.7.4.6, 3.6.4.10 | Cp258_1592 or Cp258_1370 | -
ATP:AMP phosphotransferase | AMP + ATP ⇌ 2 ADP | intracellular | 2.7.4.3 | Cp258_0394 | -
ATP:IDP phosphotransferase | H(+) + ATP + IDP ⇌ ITP(3-) + ADP | intracellular | 2.7.4.6 | Cp258_1592 | -
Adenosine:phosphate alpha-D-ribosyltransferase | adenosine + phosphate ⇌ adenine + alpha-D-ribose 1-phosphate(2-) | intracellular | 2.4.2.1, 2.4.2.28 | Cp258_0173 | -
Deoxyadenosine:orthophosphate ribosyltransferase | adenine + 2-deoxy-alpha-D-ribose 1-phosphate(2-) ⇌ 2'-deoxyadenosine + phosphate | intracellular | 2.4.2.1, 2.4.2.4 | Cp258_0173 | -
Adenosine ribohydrolase | H2O + adenosine ⇌ adenine + beta-D-ribose | intracellular | 3.2.2.1, 3.2.2.7, 3.2.2.8 | Cp258_0173 | -
Xanthosine:orthophosphate ribosyltransferase | 9H-xanthine + alpha-D-ribose 1-phosphate(2-) ⇌ xanthosine + phosphate | intracellular | 2.4.2.-, 2.4.2.1 | Cp258_0173 | -
guanosine:phosphate alpha-D-ribosyltransferase | guanine + alpha-D-ribose 1-phosphate(2-) ⇌ guanosine + phosphate | intracellular | 2.4.2.1, 2.4.2.15 | Cp258_0173 | -
guanosine 3'-diphosphate 5'-triphosphate 5'-phosphohydrolase | 2 H(+) + guanosine 3',5'-bis(diphosphate) + phosphate ⇌ H(+) + guanosine 3'-diphosphate 5'-triphosphate + H2O | intracellular | 3.6.1.11, 3.6.1.40 | Cp258_0722 | -
ATP:GTP 3'-diphosphotransferase | H(+) + AMP + guanosine 3'-diphosphate 5'-triphosphate ⇌ ATP + GTP | intracellular | 2.7.6.5 | Cp258_1185 | -
ATP:dIDP phosphotransferase | dIDP + ATP ⇌ dITP + ADP | intracellular | 2.7.4.6 | Cp258_1592 | -
ATP:adenylylsulfate 3'-phosphotransferase | H(+) + 3'-phosphoadenosine-5'-phosphosulfate + ADP ⇌ adenosine 5'-phosphosulfate + ATP | intracellular | 2.7.1.25 | Cp258_0639 | -

Genes: Cp258_1370, Cp258_1592, Cp258_0710, Cp258_1704, Cp258_1686, Cp258_1688, Cp258_1742, Cp258_1739, Cp258_1754, Cp258_1852, Cp258_0651, Cp258_1057, Cp258_1738, Cp258_1751, Cp258_1750, Cp258_1287, Cp258_0325, Cp258_0326, Cp258_0402, Cp258_1140, Cp258_0334, Cp258_0003, Cp258_0156, Cp258_0168, Cp258_0233, Cp258_0873, Cp258_0905, Cp258_0945, Cp258_1389, Cp258_1397, Cp258_1575, Cp258_0394, Cp258_1865, Cp258_1186, Cp258_0474, Cp258_0173, Cp258_0074, Cp258_0433, Cp258_0434, Cp258_1476, Cp258_0436, Cp258_1095, Cp258_1810, Cp258_1141, Cp258_1937, Cp258_1938, Cp258_1939, Cp258_0722, Cp258_1185, Cp258_1744, Cp258_1745, Cp258_1746, Cp258_0717, Cp258_1663, Cp258_1516, Cp258_0984, Cp258_0501, Cp258_0502, Cp258_0639